model_modified (SysBioChalmers/EnzymeConstrained_humanModels): Omega-3 fatty acid metabolism
Organism: Homo sapiens
60 reactions and 39 genes.

1. HMR 2472, EC 1.14.19.-
   H+ + linolenoyl-CoA + NADPH + O2 => (6Z,9Z,12Z,15Z)-octadecatetraenoyl-CoA + 2 H2O + NADP+  (cytosol)
   Genes: FADS2 or FADS1 or FADS3

2. HMR_2475, EC 2.3.1.199
   (6Z,9Z,12Z,15Z)-octadecatetraenoyl-CoA + malonyl-CoA => 3-keto-eicosa-8,11,14,17-all-cis-tetraenoyl-CoA + CO2 + CoA  (cytosol)
   Genes: ELOVL5 or ELOVL1 or ELOVL7 or ELOVL6 or ELOVL2

3. HMR_2478, EC 1.1.1.330
   3-keto-eicosa-8,11,14,17-all-cis-tetraenoyl-CoA + H+ + NADPH => 3(S)-hydroxy-all-cis-8,11,14,17-eicosatetraenoyl-CoA + NADP+  (cytosol)
   Genes: HSD17B12

4. HMR_2480, EC 4.2.1.134
   3(S)-hydroxy-all-cis-8,11,14,17-eicosatetraenoyl-CoA => eicosa-(2E,8Z,11Z,14Z,17Z)-pentaenoyl-CoA + H2O  (cytosol)
   Genes: HACD3 or HIGD2A or HACD1 or HACD2

5. HMR_2482, EC 1.3.1.93
   eicosa-(2E,8Z,11Z,14Z,17Z)-pentaenoyl-CoA + H+ + NADPH => (8Z,11Z,14Z,17Z)-eicosatetraenoyl-CoA + NADP+  (cytosol)
   Genes: TECR

6. HMR 2484, EC 1.14.19.-
   (8Z,11Z,14Z,17Z)-eicosatetraenoyl-CoA + H+ + NADPH + O2 => (5Z,8Z,11Z,14Z,17Z)-eicosapentaenoyl-CoA + 2 H2O + NADP+  (cytosol)
   Genes: FADS2 or FADS1 or FADS3

7. HMR_2486, EC 2.3.1.199
   (5Z,8Z,11Z,14Z,17Z)-eicosapentaenoyl-CoA + malonyl-CoA => 3-oxo-docosa-7,10,13,16,19-all-cis-pentaenoyl-CoA + CO2 + CoA  (cytosol)
   Genes: ELOVL5 or ELOVL1 or ELOVL7 or ELOVL6 or ELOVL2

8. HMR_2489, EC 1.1.1.330
   3-oxo-docosa-7,10,13,16,19-all-cis-pentaenoyl-CoA + H+ + NADPH => 3(S)-hydroxy-docosa-7,10,13,16,19-all-cis-pentaenoyl-CoA + NADP+  (cytosol)
   Genes: HSD17B12

9. HMR_2491, EC 4.2.1.134
   3(S)-hydroxy-docosa-7,10,13,16,19-all-cis-pentaenoyl-CoA => 2-trans-7,10,13,16,19-all-cis-docosahexaenoyl-CoA + H2O  (cytosol)
   Genes: HACD3 or HIGD2A or HACD1 or HACD2

10. HMR_2493, EC 1.3.1.93
   2-trans-7,10,13,16,19-all-cis-docosahexaenoyl-CoA + H+ + NADPH => (7Z,10Z,13Z,16Z,19Z)-docosapentaenoyl-CoA + NADP+  (cytosol)
   Genes: TECR

11. HMR_2497, EC 2.3.1.199
   (7Z,10Z,13Z,16Z,19Z)-docosapentaenoyl-CoA + malonyl-CoA => 3-oxo-tetracosa-9,12,15,18,21-all-cis-pentaenoyl-CoA + CO2 + CoA  (cytosol)
   Genes: ELOVL5 or ELOVL1 or ELOVL7 or ELOVL6 or ELOVL2

12. HMR_2499, EC 1.1.1.330
   3-oxo-tetracosa-9,12,15,18,21-all-cis-pentaenoyl-CoA + H+ + NADPH => 3(S)-hydroxy-tetracosa-9,12,15,18,21-all-cis-pentaenoyl-CoA + NADP+  (cytosol)
   Genes: HSD17B12

13. HMR_2501, EC 4.2.1.134
   3(S)-hydroxy-tetracosa-9,12,15,18,21-all-cis-pentaenoyl-CoA => 2-trans-9,12,15,18,21-all-cis-tetracosahexaenoyl-CoA + H2O  (cytosol)
   Genes: HACD3 or HIGD2A or HACD1 or HACD2

14. HMR_2503, EC 1.3.1.93
   2-trans-9,12,15,18,21-all-cis-tetracosahexaenoyl-CoA + H+ + NADPH => (9Z,12Z,15Z,18Z,21Z)-tetracosapentaenoyl-CoA + NADP+  (cytosol)
   Genes: TECR

15. HMR_2505, EC 1.14.19.3
   (9Z,12Z,15Z,18Z,21Z)-tetracosapentaenoyl-CoA + H+ + NADH + O2 => (6Z,9Z,12Z,15Z,18Z,21Z)-tetracosahexaenoyl-CoA + 2 H2O + NAD+  (cytosol)
   Genes: FADS2 or FADS1 or FADS3

16. HMR_2515, EC 2.3.1.199
   (8Z,11Z,14Z,17Z)-eicosatetraenoyl-CoA + malonyl-CoA => 3-oxo-docosa-10,13,16,19-all-cis-tetraenoyl-CoA + CO2 + CoA  (cytosol)
   Genes: ELOVL5 or ELOVL1 or ELOVL7 or ELOVL6 or ELOVL2

17. HMR_2516, EC 1.1.1.330
   3-oxo-docosa-10,13,16,19-all-cis-tetraenoyl-CoA + H+ + NADPH => 3(S)-hydroxy-docosa-10,13,16,19-all-cis-tetraenoyl-CoA + NADP+  (cytosol)
   Genes: HSD17B12

18. HMR_2518, EC 4.2.1.134
   3(S)-hydroxy-docosa-10,13,16,19-all-cis-tetraenoyl-CoA => H2O + trans,cis,cis,cis,cis-2,10,13,16,19-docosapentaenoyl-CoA  (cytosol)
   Genes: HACD3 or HIGD2A or HACD1 or HACD2

19. HMR_2520, EC 1.3.1.93
   H+ + NADPH + trans,cis,cis,cis,cis-2,10,13,16,19-docosapentaenoyl-CoA => 10,13,16,19-docosatetraenoyl-CoA + NADP+  (cytosol)
   Genes: TECR

20. HMR_2522, EC 2.3.1.199
   10,13,16,19-docosatetraenoyl-CoA + malonyl-CoA => 3-oxo-tetracosa-12,15,18,21-all-cis-tetraenoyl-CoA + CO2 + CoA  (cytosol)
   Genes: ELOVL5 or ELOVL1 or ELOVL7 or ELOVL6 or ELOVL2

21. HMR_2524, EC 1.1.1.330
   3-oxo-tetracosa-12,15,18,21-all-cis-tetraenoyl-CoA + H+ + NADPH => 3(S)-hydroxy-tetracosa-12,15,18,21-all-cis-tetraenoyl-CoA + NADP+  (cytosol)
   Genes: HSD17B12

22. HMR_2526, EC 4.2.1.134
   3(S)-hydroxy-tetracosa-12,15,18,21-all-cis-tetraenoyl-CoA => H2O + trans,cis,cis,cis,cis-2,12,15,18,21-tetracosapentaenoyl-CoA  (cytosol)
   Genes: HACD3 or HIGD2A or HACD1 or HACD2

23. HMR_2528, EC 1.3.1.93
   H+ + NADPH + trans,cis,cis,cis,cis-2,12,15,18,21-tetracosapentaenoyl-CoA => 12,15,18,21-tetracosatetraenoyl-CoA + NADP+  (cytosol)
   Genes: TECR

24. HMR_2510, EC 1.3.3.6
   (6Z,9Z,12Z,15Z,18Z,21Z)-tetracosahexaenoyl-CoA + O2 => delta2-THA-CoA + H2O2  (peroxisome)
   Genes: ACOX3 or ACOX1

25. HMR_2511, EC 4.2.1.17
   delta2-THA-CoA + H2O => 3-hydroxy-THA-CoA  (peroxisome)
   Genes: EHHADH

26. HMR_2512, EC 1.1.1.35, 1.1.1.211
   3-hydroxy-THA-CoA + NAD+ => 3-keto-THA-CoA + H+ + NADH  (peroxisome)
   Genes: EHHADH or HSD17B4

27. HMR_2513, EC 2.3.1.16
   3-keto-THA-CoA + CoA => (4Z,7Z,10Z,13Z,16Z,19Z)-docosahexaenoyl-CoA + acetyl-CoA  (peroxisome)
   Genes: ACAA1 or MYO5B

28. Very-Long-Chain 3-Oxoacyl Coenzyme A Synthase, EC 2.3.1.199
   linolenoyl-CoA + malonyl-CoA => 3-oxoeicosa-cis,cis,cis-11,14,17-trienoyl-CoA + CO2 + CoA  (cytosol)
   Genes: ELOVL5 or ELOVL1 or ELOVL7 or ELOVL6 or ELOVL2

29. Very-Long-Chain 3-Oxoacyl Coenzyme A Reductase, EC 1.1.1.330
   3-oxoeicosa-cis,cis,cis-11,14,17-trienoyl-CoA + H+ + NADPH => (3S)-hydroxy-eicosa-cis,cis,cis-11,14,17-trienoyl-CoA + NADP+  (cytosol)
   Genes: HSD17B12

30. Very-Long-Chain (3R)-3-Hydroxyacyl Coenzyme A Dehydratase, EC 4.2.1.134
   (3S)-hydroxy-eicosa-cis,cis,cis-11,14,17-trienoyl-CoA => H2O + trans,cis,cis,cis-2,11,14,17-eicosatetraenoyl-CoA  (cytosol)
   Genes: HACD3 or HIGD2A or HACD1 or HACD2

31. Very-Long-Chain Enoyl Coenzyme A Reductase, EC 1.3.1.93
   H+ + NADPH + trans,cis,cis,cis-2,11,14,17-eicosatetraenoyl-CoA => (11Z,14Z,17Z)-eicosatrienoyl-CoA + NADP+  (cytosol)
   Genes: TECR

32. Very-Long-Chain 3-Oxoacyl Coenzyme A Synthase, EC 2.3.1.199
   (11Z,14Z,17Z)-eicosatrienoyl-CoA + malonyl-CoA => 3-oxo-docosa-13,16,19-all-cis-trienoyl-CoA + CO2 + CoA  (cytosol)
   Genes: ELOVL5 or ELOVL1 or ELOVL7 or ELOVL6 or ELOVL2

33. Very-Long-Chain 3-Oxoacyl Coenzyme A Reductase, EC 1.1.1.330
   3-oxo-docosa-13,16,19-all-cis-trienoyl-CoA + H+ + NADPH => 3(S)-hydroxy-docosa-13,16,19-all-cis-trienoyl-CoA + NADP+  (cytosol)
   Genes: HSD17B12

34. Very-Long-Chain (3R)-3-Hydroxyacyl Coenzyme A Dehydratase, EC 4.2.1.134
   3(S)-hydroxy-docosa-13,16,19-all-cis-trienoyl-CoA => H2O + trans,cis,cis,cis-2,13,16,19-docosatetraenoyl-CoA  (cytosol)
   Genes: HACD3 or HIGD2A or HACD1 or HACD2

35. Very-Long-Chain Enoyl Coenzyme A Reductase, EC 1.3.1.93
   H+ + NADPH + trans,cis,cis,cis-2,13,16,19-docosatetraenoyl-CoA => 13,16,19-docosatrienoyl-CoA + NADP+  (cytosol)
   Genes: TECR

36. HMR_2544, EC 1.13.11.34
   EPA + O2 => 5(S)-HpEPE  (cytosol)
   Genes: ALOX5

37. HMR_2549
   5(S)-HpEPE <=> H2O + leukotriene A5  (cytosol)

38. HMR_2551, EC 3.3.2.6
   H2O + leukotriene A5 <=> leukotriene B5  (cytosol)
   Genes: LTA4H

39. HMR_2553, EC 1.14.13.30
   leukotriene B5 + NADPH + O2 => 20-hydroxy-LTB5 + H2O + NADP+  (cytosol)
   Genes: CYP4F11 or CYP4F2 or CYP4F3

40. HMR_2546, EC 1.1.1.184
   5(S)-HEPE + NADP+ <=> 5-oxo-EPE + H+ + NADPH  (cytosol)
   Genes: DHRS4 or CBR1

41. HMR_2548, EC 1.1.1.184
   5(S)-HEPE + NADP+ <=> 5-oxo-EPE + H+ + NADPH  (peroxisome)
   Genes: DHRS4 or CBR1

42. HMR_2555, EC 1.14.13.30
   leukotriene B5 + NADPH + O2 => 20-hydroxy-LTB5 + H2O + NADP+  (endoplasmic reticulum)
   Genes: CYP4F11 or CYP4F2 or CYP4F3

43. HMR_2556, EC 2.3.2.2
   H2O + leukotriene C5 <=> glutamate + leukotriene D5  (cytosol)
   Genes: GGT5 or GGT1 or GGTLC2 or GGT7 or GGT2

44. HMR_2557, EC 1.14.99.1
   EPA + O2 => 15(R)-HpEPE  (cytosol)
   Genes: PTGS2 or PTGS1

45. HMR 2560
   15(R)-HEPE + H2O <=> 15(R)-HpEPE + 2 H+  (cytosol)

46. HMR_2561, EC 1.13.11.34
   15(R)-HEPE + O2 => 5(S),6(S)-epoxy-15(R)-HEPE + H2O  (cytosol)
   Genes: ALOX5

47. HMR_2562, EC 3.3.2.9, 3.3.2.10
   5(S),6(S)-epoxy-15(R)-HEPE + H2O => 15-epi-lipoxin B5  (cytosol)
   Genes: EPHX2 or EPHX1

48. HMR_2563, EC 3.3.2.9, 3.3.2.10
   5(S),6(S)-epoxy-15(R)-HEPE + H2O => 15-epi-lipoxin A5 + H+  (cytosol)
   Genes: EPHX2 or EPHX1

49. HMR_2570, EC 1.14.99.1
   EPA + O2 => 15(R)-HpEPE  (endoplasmic reticulum)
   Genes: PTGS2 or PTGS1

50. HMR 2571
   15(R)-HEPE + H2O <=> 15(R)-HpEPE + 2 H+  (endoplasmic reticulum)

51. HMR_2572, EC 1.13.11.34
   15(R)-HEPE + O2 => 5(S),6(S)-epoxy-15(R)-HEPE + H2O  (endoplasmic reticulum)
   Genes: ALOX5

52. HMR_2573, EC 3.3.2.9, 3.3.2.10
   5(S),6(S)-epoxy-15(R)-HEPE + H2O => 15-epi-lipoxin A5 + H+  (endoplasmic reticulum)
   Genes: EPHX2 or EPHX1

53. HMR_2574, EC 3.3.2.9, 3.3.2.10
   5(S),6(S)-epoxy-15(R)-HEPE + H2O => 15-epi-lipoxin B5  (endoplasmic reticulum)
   Genes: EPHX2 or EPHX1

54. HMR_2576, EC 1.14.99.1
   EPA + O2 => 15(R)-HpEPE  (peroxisome)
   Genes: PTGS2 or PTGS1

55. HMR_2577
   15(R)-HEPE + H2O <=> 15(R)-HpEPE + 2 H+  (peroxisome)

56. HMR_2578, EC 1.13.11.34
   15(R)-HEPE + O2 => 5(S),6(S)-epoxy-15(R)-HEPE + H2O  (peroxisome)
   Genes: ALOX5

57. HMR_2579, EC 3.3.2.9, 3.3.2.10
   5(S),6(S)-epoxy-15(R)-HEPE + H2O => 15-epi-lipoxin A5 + H+  (peroxisome)
   Genes: EPHX2 or EPHX1

58. HMR_2580, EC 3.3.2.9, 3.3.2.10
   5(S),6(S)-epoxy-15(R)-HEPE + H2O => 15-epi-lipoxin B5  (peroxisome)
   Genes: EPHX2 or EPHX1

59. HMR_2582, EC 1.14.99.1
   EPA + H+ + NADPH + O2 => H2O + NADP+ + PGH3  (nucleus)
   Genes: TBCB

60. HMR_2584, EC 5.3.99.3
   PGH3 <=> prostaglandin E3  (nucleus)
   Genes: PTGES3 or PTGES2

Genes: FADS2, FADS1, FADS3, ELOVL5, ELOVL1, ELOVL7, ELOVL6, ELOVL2, HSD17B12, HACD3, HIGD2A, HACD1, HACD2, TECR, ACOX3, ACOX1, EHHADH, HSD17B4, ACAA1, MYO5B, ALOX5, DHRS4, CBR1, LTA4H, CYP4F11, CYP4F2, CYP4F3, GGT5, GGT1, GGTLC2, GGT7, GGT2, PTGS2, PTGS1, EPHX2, EPHX1, TBCB, PTGES3, PTGES2